Pathway: Valine, leucine and isoleucine biosynthesis - Helicobacter pylori Puno120
KEGG pathway hep00290
Organism: Helicobacter pylori Puno120 (Prokaryotes > Bacteria > Campylobacterota > Helicobacter)
Projected from a reference pathway through KEGG orthologs, so not all of it need apply to this organism.
Class: Metabolism > Amino acid metabolism

## Valine/isoleucine biosynthesis, pyruvate => valine / 2-oxobutanoate => isoleucine (module M00019, partly present)
1) Pyruvate => (S)-2-Acetolactate. Reaction R00226. No gene is listed for this step.
2) (S)-2-Acetolactate <=> 3-Hydroxy-3-methyl-2-oxobutanoic acid (R05071, EC 1.1.1.86). Catalysed by ketol-acid reductoisomerase: HPPN120_01680.
3) 3-Hydroxy-3-methyl-2-oxobutanoic acid <=> (R)-2,3-Dihydroxy-3-methylbutanoate. (R)-2,3-Dihydroxy-3-methylbutanoate + NADP+ <=> 3-Hydroxy-3-methyl-2-oxobutanoic acid + NADPH + H+ (R04440, EC 1.1.1.86). Catalysed by ketol-acid reductoisomerase: HPPN120_01680.
Alternative to steps 2-3: (S)-2-Acetolactate => (R)-2,3-Dihydroxy-3-methylbutanoate. (R)-2,3-Dihydroxy-3-methylbutanoate + NADP+ <=> (S)-2-Acetolactate + NADPH + H+ (R04439, EC 1.1.1.86). Catalysed by ketol-acid reductoisomerase: HPPN120_01680.
4) (R)-2,3-Dihydroxy-3-methylbutanoate => 3-Methyl-2-oxobutanoic acid. Reaction R04441. No gene is listed for this step.
5) 3-Methyl-2-oxobutanoic acid => L-Valine. L-Valine + 2-Oxoglutarate <=> 3-Methyl-2-oxobutanoic acid + L-Glutamate (R01214, EC 2.6.1.42). Catalysed by branched-chain amino acid aminotransferase: HPPN120_07180.
6) New starting compound: 2-Oxobutanoate => (S)-2-Aceto-2-hydroxybutanoate. Reaction R08648. No gene is listed for this step.
7) (S)-2-Aceto-2-hydroxybutanoate <=> (R)-3-Hydroxy-3-methyl-2-oxopentanoate (R05069, EC 1.1.1.86). Catalysed by ketol-acid reductoisomerase: HPPN120_01680.
8) (R)-3-Hydroxy-3-methyl-2-oxopentanoate <=> (R)-2,3-Dihydroxy-3-methylpentanoate. (R)-2,3-Dihydroxy-3-methylpentanoate + NADP+ <=> (R)-3-Hydroxy-3-methyl-2-oxopentanoate + NADPH + H+ (R05068, EC 1.1.1.86). Catalysed by ketol-acid reductoisomerase: HPPN120_01680.
9) (R)-2,3-Dihydroxy-3-methylpentanoate => (S)-3-Methyl-2-oxopentanoic acid. Reaction R05070. No gene is listed for this step.
10) (S)-3-Methyl-2-oxopentanoic acid => L-Isoleucine. L-Isoleucine + 2-Oxoglutarate <=> (S)-3-Methyl-2-oxopentanoic acid + L-Glutamate (R02199, EC 2.6.1.42). Catalysed by branched-chain amino acid aminotransferase: HPPN120_07180.

## Further reactions
L-Leucine <=> 4-Methyl-2-oxopentanoate. L-Leucine + 2-Oxoglutarate <=> 4-Methyl-2-oxopentanoate + L-Glutamate (R01090, EC 2.6.1.42). Catalysed by branched-chain amino acid aminotransferase: HPPN120_07180.
